Citrate cycle (TCA cycle) in Dolosigranulum pigrum
Subsystem of 29394.120 (emmamglass/ProbioticsAndWomensHealth), a genome-scale metabolic model of Dolosigranulum pigrum. It holds 3 reactions and 8 genes.
The model file names no subsystems; reactions are grouped by the subsystem or pathway that their identifiers have in BiGG, VMH, KEGG or MetaCyc, so a group may be only a fragment of its pathway.
Gene identifiers with a prefix, such as bbay:A4V04_01560, appear to be sequence matches in KEGG and can belong to other species.

1. Complex_II (rxn30643_c), EC 1.3.5.1
   Succinate + Q <-> Fumarate + QH2  (cytosol)
   Genes: bbay:A4V04_01560 or esh:C1N69_14345 or dsy:DSY3139 or dpm:FNV33_06295 or apr:Apre_0138 or lpx:ASU28_14005

2. Fumarate Hydratase (rxn33856_c), EC 4.2.1.2
   L-Malate <-> H2O + Fumarate  (cytosol)
   Genes: dpm:FNV33_00555

3. Pyruvic Carboxylase (rxn28116_c), EC 6.4.1.1
   ATP + Pyruvate + H2CO3 -> Oxaloacetate + ADP + Phosphate + H+  (cytosol)
   Genes: dpm:FNV33_02575

Genes: bbay:A4V04_01560, esh:C1N69_14345, dsy:DSY3139, dpm:FNV33_06295, apr:Apre_0138, lpx:ASU28_14005, dpm:FNV33_00555, dpm:FNV33_02575